Pathway: Drug metabolism - other enzymes - Bacillus sp. KICET-1
KEGG pathway baki00983
Organism: Bacillus sp. KICET-1
Genes are placed on KEGG's reference pathway by orthology. The organism may not use every step.
Only part of this genome's gene assignments is listed here.
Class: Metabolism > Xenobiotics biodegradation and metabolism

## Reactions
5-Fluorouridine => 5-Fluorouridine monophosphate. 5-Fluorouridine + ATP <=> 5-Fluorouridine monophosphate + ADP (R08232, EC 2.7.1.48). Catalysed by uridine kinase: udk (OVA33_11795).
6-Methylmercaptopurine => 6-Methylthiopurine 5'-monophosphate ribonucleotide. 6-Methylmercaptopurine + 5-Phospho-alpha-D-ribose 1-diphosphate <=> 6-Methylthiopurine 5'-monophosphate ribonucleotide + Diphosphate (R08238, EC 2.4.2.8). Catalysed by hypoxanthine phosphoribosyltransferase: hpt (OVA33_04100).
Mercaptopurine (INN) => 6-Thioinosine-5'-monophosphate. 6-Mercaptopurine + 5-Phospho-alpha-D-ribose 1-diphosphate <=> 6-Thioinosine-5'-monophosphate + Diphosphate (R08237, EC 2.4.2.8). Catalysed by hypoxanthine phosphoribosyltransferase: hpt.
6-Thioxanthine 5'-monophosphate => 6-Thioguanosine monophosphate. 6-Thioxanthine 5'-monophosphate + ATP + L-Glutamine + H2O <=> 6-Thioguanosine monophosphate + AMP + Diphosphate + L-Glutamate (R08244, EC 6.3.5.2). Catalysed by GMP synthase (glutamine-hydrolysing): guaA (OVA33_01125).
Tioguanine (INN) => 6-Thioguanosine monophosphate. Thioguanine + 5-Phospho-alpha-D-ribose 1-diphosphate <=> 6-Thioguanosine monophosphate + Diphosphate (R08245, EC 2.4.2.8). Catalysed by hypoxanthine phosphoribosyltransferase: hpt.
